One subsystem of GCA_000018045.1 (dienerlab/2026_strain_course), a genome-scale metabolic model of an organism or community that the file does not name: 26 reactions and 10 genes.

- H2O + AMP => Phosphate + Adenosine in the cytosol. Adenosine 5'-monophosphate phosphohydrolase (EC 3.1.3.5), encoded by CP000822_1_2057 or CP000822_1_2211 or CP000822_1_2316 or CP000822_1_2848 or CP000822_1_3421 or CP000822_1_4003.
- Phosphate + Adenosine <=> Adenine + Ribose 1-phosphate in the cytosol. Adenosine:phosphate alpha-D-ribosyltransferase (EC 2.4.2.1), encoded by CP000822_1_2837 or CP000822_1_325 or CP000822_1_3257.
- Phosphate + Deoxyadenosine <=> Adenine + deoxyribose-1-phosphate in the cytosol. Deoxyadenosine:orthophosphate ribosyltransferase (EC 2.4.2.1), encoded by CP000822_1_2837 or CP000822_1_325 or CP000822_1_3257.
- Phosphate + Deoxyguanosine <=> Guanine + deoxyribose-1-phosphate in the cytosol. Deoxyguanosine:orthophosphate ribosyltransferase (EC 2.4.2.2, 2.4.2.4), encoded by CP000822_1_2837 or CP000822_1_2839 or CP000822_1_325 or CP000822_1_3257.
- Phosphate + Guanosine <=> Ribose 1-phosphate + Guanine in the cytosol. guanosine:phosphate alpha-D-ribosyltransferase (EC 2.4.2.1), encoded by CP000822_1_2837 or CP000822_1_325 or CP000822_1_3257.
- Phosphate + Inosine <=> Ribose 1-phosphate + HYXN in the cytosol. inosine:phosphate alpha-D-ribosyltransferase (EC 2.4.2.1), encoded by CP000822_1_2837 or CP000822_1_325 or CP000822_1_3257.
- Phosphate + Deoxyinosine <=> HYXN + deoxyribose-1-phosphate in the cytosol. Deoxyinosine:orthophosphate ribosyltransferase (EC 2.4.2.2, 2.4.2.4), encoded by CP000822_1_2837 or CP000822_1_2839 or CP000822_1_325 or CP000822_1_3257.
- Phosphate + Deoxyuridine <=> Uracil + deoxyribose-1-phosphate in the cytosol. deoxyuridine:orthophosphate 2-deoxy-D-ribosyltransferase (EC 2.4.2.2, 2.4.2.4), encoded by CP000822_1_2837 or CP000822_1_2839 or CP000822_1_325 or CP000822_1_3257.
- Phosphate + Nebularine <=> Ribose 1-phosphate + Purine in the cytosol. purine-nucleoside:phosphate ribosyltransferase (EC 2.4.2.1), encoded by CP000822_1_2837 or CP000822_1_325 or CP000822_1_3257.
- H2O + CMP => Phosphate + Cytidine in the cytosol. Cytidine-5'-monophosphate phosphohydrolase (EC 3.1.3.5), encoded by CP000822_1_2057 or CP000822_1_2211 or CP000822_1_2316 or CP000822_1_2848 or CP000822_1_3421 or CP000822_1_4003.
- H2O + UMP => Phosphate + Uridine in the cytosol. Uridine 5'-monophosphate phosphohydrolase (EC 3.1.3.5), encoded by CP000822_1_2057 or CP000822_1_2211 or CP000822_1_2316 or CP000822_1_2848 or CP000822_1_3421 or CP000822_1_4003.
- H2O + IMP => Phosphate + Inosine in the cytosol. Inosine 5'-monophosphate phosphohydrolase (EC 3.1.3.5), encoded by CP000822_1_2057 or CP000822_1_2211 or CP000822_1_2316 or CP000822_1_2848 or CP000822_1_3421 or CP000822_1_4003.
- H2O + GMP => Phosphate + Guanosine in the cytosol. Guanosine 5'-monophosphate phosphohydrolase (EC 3.1.3.5), encoded by CP000822_1_2057 or CP000822_1_2211 or CP000822_1_2316 or CP000822_1_2848 or CP000822_1_3421 or CP000822_1_4003.
- H2O + dTMP => Phosphate + Thymidine in the cytosol. Thymidylate 5'-phosphohydrolase (EC 3.1.3.5), encoded by CP000822_1_2057 or CP000822_1_2211 or CP000822_1_2316 or CP000822_1_2848 or CP000822_1_3421 or CP000822_1_4003.
- H2O + dCMP => Phosphate + Deoxycytidine in the cytosol. 2'-Deoxycytidine 5'-monophosphate phosphohydrolase (EC 3.1.3.5), encoded by CP000822_1_2057 or CP000822_1_2211 or CP000822_1_2316 or CP000822_1_2848 or CP000822_1_3421 or CP000822_1_4003.
- H2O + dGMP => Phosphate + Deoxyguanosine in the cytosol. 2'-Deoxyguanosine 5'-monophosphate phosphohydrolase (EC 3.1.3.5), encoded by CP000822_1_2057 or CP000822_1_2211 or CP000822_1_2316 or CP000822_1_2848 or CP000822_1_3421 or CP000822_1_4003.
- H2O + dAMP => Phosphate + Deoxyadenosine in the cytosol. 2'-Deoxyadenosine 5'-monophosphate phosphohydrolase (EC 3.1.3.5), encoded by CP000822_1_2057 or CP000822_1_2211 or CP000822_1_2316 or CP000822_1_2848 or CP000822_1_3421 or CP000822_1_4003.
- H2O + dUMP => Phosphate + Deoxyuridine in the cytosol. 2'-Deoxyuridine 5'-monophosphate phosphohydrolase (EC 3.1.3.5), encoded by CP000822_1_2057 or CP000822_1_2211 or CP000822_1_2316 or CP000822_1_2848 or CP000822_1_3421 or CP000822_1_4003.
- H2O + Nicotinamide ribonucleotide => Phosphate + N-Ribosylnicotinamide in the cytosol. Nicotinamide ribonucleotide phosphohydrolase (EC 3.1.3.5), encoded by CP000822_1_2057 or CP000822_1_2211 or CP000822_1_2316 or CP000822_1_2848 or CP000822_1_3421 or CP000822_1_4003.
- Phosphate + N-Ribosylnicotinamide => H+ + Ribose 1-phosphate + Nicotinamide in the cytosol. N-Ribosylnicotinamide:orthophosphate ribosyltransferase (EC 2.4.2.1), encoded by CP000822_1_2837 or CP000822_1_325 or CP000822_1_3257.
- H2O + XMP => Phosphate + Xanthosine in the cytosol. Xanthosine 5'-phosphate phosphohydrolase (EC 3.1.3.5), encoded by CP000822_1_2057 or CP000822_1_2211 or CP000822_1_2316 or CP000822_1_2848 or CP000822_1_3421 or CP000822_1_4003.
- Phosphate + Xanthosine => Ribose 1-phosphate + XAN in the cytosol. Xanthosine:orthophosphate ribosyltransferase (EC 2.4.2.1), encoded by CP000822_1_2837 or CP000822_1_325 or CP000822_1_3257.
- H2O + Nicotinate ribonucleotide => Phosphate + Nicotinate D-ribonucleoside in the cytosol. Nicotinate D-ribonucleotide phosphohydrolase (EC 3.1.3.5), encoded by CP000822_1_2057 or CP000822_1_2211 or CP000822_1_2316 or CP000822_1_2848 or CP000822_1_3421 or CP000822_1_4003.
- Phosphate + Nicotinate D-ribonucleoside => H+ + Ribose 1-phosphate + Niacin in the cytosol. Nicotinate D-ribonucleoside:orthophosphate ribosyltransferase (EC 2.4.2.1), encoded by CP000822_1_2837 or CP000822_1_325 or CP000822_1_3257.
- H2O + 5'-Ribonucleotide => Phosphate + H+ + Ribonucleoside in the cytosol. 5'-ribonucleotide phosphohydrolase (EC 3.1.3.5), encoded by CP000822_1_2057 or CP000822_1_2211 or CP000822_1_2316 or CP000822_1_2848 or CP000822_1_3421 or CP000822_1_4003.
- H2O + dIMP => Phosphate + Deoxyinosine in the cytosol. 5'-nucleotidase (dIMP) (EC 3.1.3.5), encoded by CP000822_1_2057 or CP000822_1_2211 or CP000822_1_2316 or CP000822_1_2848 or CP000822_1_3421 or CP000822_1_4003.

Genes: CP000822_1_2057, CP000822_1_2211, CP000822_1_2316, CP000822_1_2848, CP000822_1_3421, CP000822_1_4003, CP000822_1_2837, CP000822_1_325, CP000822_1_3257, CP000822_1_2839

Subsystem: guanosine nucleotides degradation III